bile acids degradation in Lactiplantibacillus plantarum WCFS1
Subsystem of Generated from BioCyc Pathway/Genome Database (SystemsBioinformatics/pub-data), a genome-scale metabolic model of Lactiplantibacillus plantarum WCFS1. It holds 3 reactions and 2 genes.
The model file names no subsystems; reactions are grouped by the subsystem or pathway that their identifiers have in BiGG, VMH, KEGG or MetaCyc, so a group may be only a fragment of its pathway.

- glycochenodeoxycholate + H2O ⇌ chenodeoxycholate + glycine in the CCO-CYTOSOL. RXN-17388 (EC 3.5.1.24), encoded by lp_3536.
- 7alpha,12alpha-dihydroxy-3-oxochol-4-en-24-oyl-CoA ⇌ 12alpha-hydroxy-3-oxochol-4,6-dien-24-oyl-CoA + H2O in the CCO-CYTOSOL. BA7DEHYDRA-RXN (EC 4.2.1.106), encoded by lp_3159.
- 7alpha-hydroxy-3-oxochol-4-en-24-oyl-CoA ⇌ 3-oxochol-4,6-dien-24-oyl-CoA + H2O in the CCO-CYTOSOL. RXN-17401 (EC 4.2.1.106), encoded by lp_3159.

Genes: lp_3536, lp_3159